SRR9219993.asm1 (Gibbons-Lab/2021_microbiome_course_data): Phosphonate and phosphinate metabolism
Organism: an organism or community that the file does not name
3 reactions and 1 gene.
The model file names no subsystems; reactions are grouped by the subsystem or pathway that their identifiers have in BiGG, VMH, KEGG or MetaCyc, so a group may be only a fragment of its pathway.

1. 2 aminoethylphosphonate pyruvate transaminase (AEPTA)
   2-Aminoethylphosphonate + Pyruvate <-> L-Alanine + Phosphonoacetaldehyde + H+  (cytosol)

2. Phosphonoaldehyde dehydrogenase   NADH (PALDO2)
   NADH + O2 + Phosphonoacetaldehyde <-> H2O + NAD+ + Phosphonoacetate  (cytosol)

3. Phosphonoacetate hydrolase (PHNACH)
   H2O + Phosphonoacetate -> Acetate + Phosphate  (cytosol)
   Genes: k141_2198_14